Pathway: Vancomycin resistance - Alteromonas mediterranea UM4b
KEGG pathway amad01502
Organism: Alteromonas mediterranea UM4b (Prokaryotes > Bacteria > other Gammaproteobacteria > Alteromonas)
Projected from a reference pathway through KEGG orthologs, so not all of it need apply to this organism.
Class: Human Diseases > Drug resistance: antimicrobial

Vancomycin (VCM) is a glycopeptide antibiotic agent that inhibits the synthesis of peptidolgycan in the production of bacterial cell walls. It is active in most Gram-positive bacteria and acts by binding to the D-Ala-D-Ala C-terminus of pentapeptide, thus blocking the addition of subunits to the peptidoglycan backbone. The resistance to VCM was first described among enterococci in the late 1980s in Europe. Subsequently, vancomycin-resistant enteococci (VRE) have been observed in many countries. The genes encoding resistance are carried on plasmids that can tranfer themselves from cell to cell and on tranponsons that can jump from plamids to the chromosome. Up to now, at least six resistance operon types are characterized, namely VanA, VanB, VanC, VanD, VanE and VanG. The VanA and VanB operons are detected on plasmids or in the chromosome, whereas the rest are found in the chromosome. In addition, Streptomyces, which is non-pathogenic, non-glycopeptide-producing actinomycete, also shows high-level resistance to VCM. In Streptomyces, novel genes (vanK and vanJ) are characterized with no counterparts found in the resistance clusters of pathogenic bacteria. The expression of vancomycin resistance pathway is induced by the VanS-VanR two component system, and D-Ala-D-Lac or D-Ala-D-Ser dipsipeptides are formed in place of D-Ala-D-Ala dipeptide. Thus, VCM cannot bind to pentadepsipeptide[D-Lac] or pentadepsipeptide[D-Ser]. The D-Ala-D-Lac variation shows high levels of resistance to VCM, especially in VanA type, wheras the D-Ala-D-Ser variation shows low levels of resistance. The modified pepidoglycan can interact with cross-linking enzymes (PBPs), thus cell wall is successfully formed.

[Genes]
* I636_14505: D-alanine--D-alanine ligase [K01921; EC 6.3.2.4]
* I636_02735: alanine racemase [K01775; EC 5.1.1.1]
* I636_14535: D-alanine:D-alanine-adding enzyme [K01929; EC 6.3.2.10]
* I636_14530: phospho-N-acetylmuramoyl-pentapeptide-transferase [K01000; EC 2.7.8.13]
* murG (I636_14515): undecaprenyldiphospho-muramoylpentapeptide beta-N-acetylglucosaminyltransferase [K02563; EC 2.4.1.227]
